2-carboxy-1,4-naphthoquinol biosynthesis in an organism or community that the file does not name
Subsystem of output_orthofinder_from_CFT073 (PaulineGHG/aucomana), a genome-scale metabolic model of an organism or community that the file does not name. It holds 3 reactions and 5 genes.

1. Menaquinone-specific isochorismate synthase (ISOCHORSYN-RXN)
   chorismate <-> isochorismate  (cytosol)
   Genes: (UTI89_C0595) or (UTI89_C2549)

2. O-succinylbenzoate-CoA synthase (O-SUCCINYLBENZOATE-COA-LIG-RXN)
   2-succinylbenzoate + coenzyme A + ATP -> 4-(2'-carboxyphenyl)-4-oxobutyryl-CoA + AMP + diphosphate  (cytosol)
   Genes: (UTI89_C2543) or (UTI89_C2544)

3. Naphthoate synthase (NAPHTHOATE-SYN-RXN)
   H+ + 4-(2'-carboxyphenyl)-4-oxobutyryl-CoA -> 1,4-dihydroxy-2-naphthoyl-CoA + H2O  (cytosol)
   Genes: UTI89_C2545

Genes: UTI89_C0595, UTI89_C2549, UTI89_C2545, UTI89_C2543, UTI89_C2544